One subsystem of AGORA2 Escherichia coli 2845650, a genome-scale metabolic model of Escherichia coli 2845650, version 2.01: 16 reactions and 18 genes.

1. ATP phosphoribosyltransferase, EC 2.4.2.17
   ATP + 5-Phospho-alpha-D-ribose 1-diphosphate => Diphosphate + 1-(5-Phosphoribosyl)-ATP  (cytosol)
   Genes: 1116125.3.2515_1.peg

2. phosphoribosyl-ATP pyrophosphatase, EC 3.6.1.31
   H2O + 1-(5-Phosphoribosyl)-ATP => H+ + Diphosphate + 1-(5-Phosphoribosyl)-AMP  (cytosol)
   Genes: 1116125.3.2522_5_4.peg

3. phosphoribosyl-AMP cyclohydrolase, EC 3.5.4.19
   H2O + 1-(5-Phosphoribosyl)-AMP => 1-(5-Phosphoribosyl)-5-[(5-phosphoribosylamino)methylideneamino]imidazole-4-carboxamide  (cytosol)
   Genes: 1116125.3.2522_5_4.peg

4. 1-(5-phosphoribosyl)-5-[(5-phosphoribosylamino)methylideneamino)imidazole-4-carboxamide isomerase, EC 5.3.1.16
   1-(5-Phosphoribosyl)-5-[(5-phosphoribosylamino)methylideneamino]imidazole-4-carboxamide <=> 5-[(5-phospho-1-deoxyribulos-1-ylamino)methylideneamino]-1-(5-phosphoribosyl)imidazole-4-carboxamide  (cytosol)
   Genes: 1116125.3.2520_6.peg

5. Imidazole-glycerol-3-phosphate synthase, EC 2.4.2.-
   L-glutamine + 5-[(5-phospho-1-deoxyribulos-1-ylamino)methylideneamino]-1-(5-phosphoribosyl)imidazole-4-carboxamide => 5-Amino-1-(5-Phospho-D-ribosyl)imidazole-4-carboxamide + D-erythro-1-(Imidazol-4-yl)glycerol 3-phosphate + L-glutamate + H+  (cytosol)
   Genes: 1116125.3.2519_7.peg

6. imidazoleglycerol-phosphate dehydratase, EC 4.2.1.19
   D-erythro-1-(Imidazol-4-yl)glycerol 3-phosphate => H2O + 3-(Imidazol-4-yl)-2-oxopropyl phosphate  (cytosol)
   Genes: 1116125.3.2518_11_8.peg

7. Histidinol-phosphate aminotransferase (EC 2.6.1.9)
   2-Oxoglutarate + L-Histidinol phosphate <=> L-glutamate + 3-(Imidazol-4-yl)-2-oxopropyl phosphate  (cytosol)
   Genes: 1116125.3.2517_9.peg

8. formimidoylglutamase, EC 3.5.3.8
   N-Formimidoyl-L-glutamate + H2O + H+ => Formamide + L-glutamate  (cytosol)
   Genes: EC2845650_RS24020

9. histidinol-phosphatase, EC 3.1.3.15
   H2O + L-Histidinol phosphate => L-Histidinol + phosphate  (cytosol)
   Genes: 1116125.3.2518_11_8.peg

10. histidinol dehydrogenase, EC 1.1.1.23
   H2O + L-Histidinol + 2 NAD+ => 3 H+ + L-histidine + 2 NADH  (cytosol)
   Genes: 1116125.3.2516_15.peg

11. Histidine Decarboxylase, EC 4.1.1.22, 4.1.1.28
   H+ + L-histidine => CO2 + Histamine  (cytosol)
   Genes: WP_001388743.1 or EC2845650_RS23755

12. L-histidinol:NAD+ oxidoreductase
   L-Histidinol + NAD+ <=> H+ + L-Histidinal + NADH  (cytosol)
   Genes: (EC2845650_RS12890 or WP_001718463.1) or (EC2845650_RS12890 or WP_001718463.1)

13. L-histidinal:NAD+ oxidoreductase
   H2O + L-Histidinal + NAD+ => 2 H+ + L-histidine + NADH  (cytosol)
   Genes: (EC2845650_RS12890 or WP_001718463.1) or (WP_001718463.1 or EC2845650_RS12890)

14. Imidazole Acetaldeyde Dehydrogenase, EC 1.2.1.3
   H2O + imidazole-4-acetaldehyde + NAD+ => 2 H+ + imidazol-4-ylacetate + NADH  (cytosol)
   Genes: WP_001614076.1 or WP_000115947.1 or WP_001075665.1 or WP_001572261.1

15. iad[c] amidohydrolase, EC 3.5.1.4
   H2O + Indole-3-acetamide => indole-3-acetate + Ammonium  (cytosol)
   Genes: EC2845650_RS02270

16. N-Formyl-L-aspartate amidohydrolase
   H2O + N-Formyl-L-aspartate <=> L-aspartate + Formate  (cytosol)
   Genes: EC2845650_RS11675

Subsystem: Histidine metabolism